One subsystem of 2016_02_09_model (marichards/methanococcus), a genome-scale metabolic model of an organism or community that the file does not name: 10 reactions and 1 gene.

- H+ + CoA + ATP + fa3 → PPi + AMP + fa3coa in the cytosol. FACOAL150(ISO) (EC 6.2.1.3), encoded by mmp0566.
- H+ + CoA + ATP + fa6 → PPi + AMP + fa6coa in the cytosol. FACOAL160(ISO) (EC 6.2.1.3), encoded by mmp0566.
- H+ + CoA + ATP + fa11 → PPi + AMP + fa11coa in the cytosol. FACOAL170(ISO) (EC 6.2.1.3), encoded by mmp0566.
- H+ + CoA + ATP + ocdca → PPi + AMP + strcoa in the cytosol. fatty-acid--CoA ligase (octadecanoate) (EC 6.2.1.3), encoded by mmp0566.
- H+ + CoA + ATP + fa1 → PPi + AMP + fa1coa in the cytosol. FACOAL140(ISO) (EC 6.2.1.3), encoded by mmp0566.
- H+ + CoA + ATP + fa4 → PPi + AMP + fa4coa in the cytosol. FACOAL150(anteiso) (EC 6.2.1.3), encoded by mmp0566.
- H+ + CoA + ATP + fa12 → PPi + AMP + fa12coa in the cytosol. FACOAL170(anteiso) (EC 6.2.1.3), encoded by mmp0566.
- H+ + CoA + ATP + Myristic acid → PPi + AMP + Myristoyl-CoA in the cytosol. fatty-acid--CoA ligase (tetradecanoate) (EC 6.2.1.3), encoded by mmp0566.
- H+ + CoA + ATP + octadecenoate → PPi + AMP + Octadecenoyl-CoA in the cytosol. fatty-acid--CoA ligase (octadecenoate) (EC 6.2.1.3), encoded by mmp0566.
- H+ + CoA + ATP + hexadecenoate → PPi + AMP + Hexadecenoyl-CoA in the cytosol. fatty-acid--CoA ligase (hexadecenoate), peroxisomal (EC 6.2.1.3), encoded by mmp0566.

Subsystem: Unsaturated Fatty Acid Biosynthesis; Biotin Biosynthesis